Path2Models BMID000000141092: Butirosin and neomycin biosynthesis
Organism: Escherichia coli (strain UTI89 / UPEC)
3 reactions and 5 genes.
The model assigns no subsystems; reactions are grouped by the KEGG pathway of their KEGG reaction, so a group may be only a fragment of its pathway. Arrows are two-way because the pipeline did not curate directions.

1. ATP:D-glucose 6-phosphotransferase, EC 2.7.1.1, 2.7.1.2
   H(+) + beta-D-glucose 6-phosphate(2-) + ADP ⇌ ATP + D-glucopyranose  (intracellular)
   Genes: UTI89_C2720

2. FMNH2:NADP+ oxidoreductase, EC 1.5.1.-, 1.5.1.29, 1.5.1.38, 1.5.1.39
   2 H(+) + flavin mononucleotide + NADPH ⇌ FMNH2 + NADP(+)  (intracellular)
   Genes: UTI89_C1009 or UTI89_C4429 or MetaCyc_GHPQ_4388_MONOMER or MetaCyc_GHPQ_1001_MONOMER

3. FMNH2:NAD+ oxidoreductase, EC 1.5.1.-, 1.5.1.29, 1.5.1.39, 1.5.1.41, 1.5.1.42
   2 H(+) + NADH(2-) + flavin mononucleotide ⇌ FMNH2 + NAD(+)  (intracellular)
   Genes: UTI89_C4429 or UTI89_C1009

Genes: UTI89_C2720, UTI89_C1009, UTI89_C4429, MetaCyc_GHPQ_4388_MONOMER, MetaCyc_GHPQ_1001_MONOMER